Deinococcus radiodurans R1 SEED model (ModelSEED/ProjectNotebooks): Reactions with no subsystem (part 2 of 3)
Organism: Deinococcus radiodurans R1 = ATCC 13939 = DSM 20539
517 reactions and 323 genes.

164. 5-methyl-trans-hex-2-enoyl-ACP:NAD+ oxidoreductase (A-specific) (rxn05439), EC 1.3.1.0
   NADH + H+ + 5-methyl-trans-hex-2-enoyl-ACP → NAD + 5-methyl-hexanoyl-ACP  (cytosol)
   Genes: peg.2149

165. 5-methyl-hexanoyl-ACP:malonyl-[acyl-carrier-protein] C-acyltransferase (decarboxylating) (rxn05388), EC 2.3.1.0
   H+ + Malonyl-acyl-carrierprotein- + 5-methyl-hexanoyl-ACP → CO2 + ACP + 7-methyl-3-oxo-octanoyl-ACP  (cytosol)
   Genes: peg.2123 and peg.2129

166. 7-methyl-3-oxo-octanoyl-ACP:NADP+ oxidoreductase (rxn05389), EC 1.1.1.0
   NADPH + H+ + 7-methyl-3-oxo-octanoyl-ACP ⇌ NADP + 7-methyl-3-hydroxy-octanoyl-ACP  (cytosol)
   Genes: (peg.1005) or (peg.1649) or (peg.2125)

167. 7-methyl-3-hydroxy-octanoyl-ACP hydro-lyase (rxn05390), EC 4.2.1.0
   7-methyl-3-hydroxy-octanoyl-ACP ⇌ H2O + 7-methyl-trans-oct-2-enoyl-ACP  (cytosol)
   Genes: peg.1257

168. 7-methyl-trans-oct-2-enoyl-ACP:NAD+ oxidoreductase (A-specific) (rxn05440), EC 1.3.1.0
   NADH + H+ + 7-methyl-trans-oct-2-enoyl-ACP → NAD + 7-methyl-octanoyl-ACP  (cytosol)
   Genes: peg.2149

169. 7-methyl-octanoyl-ACP:malonyl-[acyl-carrier-protein] C-acyltransferase (decarboxylating) (rxn05392), EC 2.3.1.0
   H+ + Malonyl-acyl-carrierprotein- + 7-methyl-octanoyl-ACP → CO2 + ACP + 9-methyl-3-oxo-decanoyl-ACP  (cytosol)
   Genes: peg.2123 and peg.2129

170. 9-methyl-3-oxo-decanoyl-ACP:NADP+ oxidoreductase (rxn05393), EC 1.1.1.0
   NADPH + H+ + 9-methyl-3-oxo-decanoyl-ACP ⇌ NADP + 9-methyl-3-hydroxy-decanoyl-ACP  (cytosol)
   Genes: (peg.1005) or (peg.1649) or (peg.2125)

171. 9-methyl-3-hydroxy-decanoyl-ACP hydro-lyase (rxn05394), EC 4.2.1.0
   9-methyl-3-hydroxy-decanoyl-ACP ⇌ H2O + 9-methyl-trans-dec-2-enoyl-ACP  (cytosol)
   Genes: peg.1257

172. 9-methyl-trans-dec-2-enoyl-ACP:NAD+ oxidoreductase (A-specific) (rxn05441), EC 1.3.1.0
   NADH + H+ + 9-methyl-trans-dec-2-enoyl-ACP → NAD + 9-methyl-decanoyl-ACP  (cytosol)
   Genes: peg.2149

173. 9-methyl-decanoyl-ACP:malonyl-[acyl-carrier-protein] C-acyltransferase (decarboxylating) (rxn05396), EC 2.3.1.0
   H+ + Malonyl-acyl-carrierprotein- + 9-methyl-decanoyl-ACP → CO2 + ACP + 11-methyl-3-oxo-dodecanoyl-ACP  (cytosol)
   Genes: peg.2123 and peg.2129

174. 11-methyl-3-oxo-dodecanoyl-ACP:NADP+ oxidoreductase (rxn05397), EC 1.1.1.0
   NADPH + H+ + 11-methyl-3-oxo-dodecanoyl-ACP ⇌ NADP + 11-methyl-3-hydroxy-dodecanoyl-ACP  (cytosol)
   Genes: (peg.1005) or (peg.1649) or (peg.2125)

175. 11-methyl-3-hydroxy-dodecanoyl-ACP hydro-lyase (rxn05398), EC 4.2.1.0
   11-methyl-3-hydroxy-dodecanoyl-ACP ⇌ H2O + 11-methyl-trans-dodec-2-enoyl-ACP  (cytosol)
   Genes: peg.1257

176. 11-methyl-trans-dodec-2-enoyl-ACP:NAD+ oxidoreductase (A-specific) (rxn05442), EC 1.3.1.0
   NADH + H+ + 11-methyl-trans-dodec-2-enoyl-ACP → NAD + 11-methyl-dodecanoyl-ACP  (cytosol)
   Genes: peg.2149

177. 11-methyl-dodecanoyl-ACP:malonyl-[acyl-carrier-protein] C-acyltransferase (decarboxylating) (rxn05400), EC 2.3.1.0
   H+ + Malonyl-acyl-carrierprotein- + 11-methyl-dodecanoyl-ACP → CO2 + ACP + 13-methyl-3-oxo-tetra-decanoyl-ACP  (cytosol)
   Genes: peg.2123 and peg.2129

178. 13-methyl-3-oxo-tetra-decanoyl-ACP:NADP+ oxidoreductase (rxn05401), EC 1.1.1.0
   NADPH + H+ + 13-methyl-3-oxo-tetra-decanoyl-ACP ⇌ NADP + 13-methyl-3-hydroxy-tetra-decanoyl-ACP  (cytosol)
   Genes: (peg.1005) or (peg.1649) or (peg.2125)

179. 13-methyl-3-hydroxy-tetra-decanoyl-ACP hydro-lyase (rxn05402), EC 4.2.1.0
   13-methyl-3-hydroxy-tetra-decanoyl-ACP ⇌ H2O + 13-methyl-trans-tetra-dec-2-enoyl-ACP  (cytosol)
   Genes: peg.1257

180. 13-methyl-trans-tetra-dec-2-enoyl-ACP:NAD+ oxidoreductase (A-specific) (rxn05443), EC 1.3.1.0
   NADH + H+ + 13-methyl-trans-tetra-dec-2-enoyl-ACP → NAD + 13-methyl-tetra-decanoyl-ACP  (cytosol)
   Genes: peg.2149

181. 13-methyl-tetra-decanoyl-ACP:malonyl-[acyl-carrier-protein] C-acyltransferase (decarboxylating) (rxn05404), EC 2.3.1.0
   H+ + Malonyl-acyl-carrierprotein- + 13-methyl-tetra-decanoyl-ACP → CO2 + ACP + 15-methyl-3-oxo-hexa-decanoyl-ACP  (cytosol)
   Genes: peg.2123 and peg.2129

182. 15-methyl-3-oxo-hexa-decanoyl-ACP:NADP+ oxidoreductase (rxn05405), EC 1.1.1.0
   NADPH + H+ + 15-methyl-3-oxo-hexa-decanoyl-ACP ⇌ NADP + 15-methyl-3-hydroxy-hexa-decanoyl-ACP  (cytosol)
   Genes: (peg.1005) or (peg.1649) or (peg.2125)

183. 15-methyl-3-hydroxy-hexa-decanoyl-ACP hydro-lyase (rxn05406), EC 4.2.1.0
   15-methyl-3-hydroxy-hexa-decanoyl-ACP ⇌ H2O + 15-methyl-trans-hexa-dec-2-enoyl-ACP  (cytosol)
   Genes: peg.1257

184. 15-methyl-trans-hexa-dec-2-enoyl-ACP:NAD+ oxidoreductase (A-specific) (rxn05444), EC 1.3.1.0
   NADH + H+ + 15-methyl-trans-hexa-dec-2-enoyl-ACP → NAD + 15-methyl-hexa-decanoyl-ACP  (cytosol)
   Genes: peg.2149

185. 4-methyl-3-oxo-hexanoyl-ACP:NADP+ oxidoreductase (rxn05360), EC 1.1.1.0
   NADPH + H+ + 4-methyl-3-oxo-hexanoyl-ACP ⇌ NADP + 4-methyl-3-hydroxy-hexanoyl-ACP  (cytosol)
   Genes: (peg.1005) or (peg.1649) or (peg.2125)

186. 4-methyl-3-hydroxy-hexanoyl-ACP hydro-lyase (rxn05361), EC 4.2.1.0
   4-methyl-3-hydroxy-hexanoyl-ACP ⇌ H2O + 4-methyl-trans-hex-2-enoyl-ACP  (cytosol)
   Genes: peg.1257

187. 4-methyl-trans-hex-2-enoyl-ACP:NAD+ oxidoreductase (A-specific) (rxn05433), EC 1.3.1.0
   NADH + H+ + 4-methyl-trans-hex-2-enoyl-ACP → NAD + 4-methyl-hexanoyl-ACP  (cytosol)
   Genes: peg.2149

188. 4-methyl-hexanoyl-ACP:malonyl-[acyl-carrier-protein] C-acyltransferase (decarboxylating) (rxn05363), EC 2.3.1.0
   H+ + Malonyl-acyl-carrierprotein- + 4-methyl-hexanoyl-ACP → CO2 + ACP + 6-methyl-3-oxo-octanoyl-ACP  (cytosol)
   Genes: peg.2123 and peg.2129

189. 6-methyl-3-oxo-octanoyl-ACP:NADP+ oxidoreductase (rxn05364), EC 1.1.1.0
   NADPH + H+ + 6-methyl-3-oxo-octanoyl-ACP ⇌ NADP + 6-methyl-3-hydroxy-octanoyl-ACP  (cytosol)
   Genes: (peg.1005) or (peg.1649) or (peg.2125)

190. 6-methyl-3-hydroxy-octanoyl-ACP hydro-lyase (rxn05365), EC 4.2.1.0
   6-methyl-3-hydroxy-octanoyl-ACP ⇌ H2O + 6-methyl-trans-oct-2-enoyl-ACP  (cytosol)
   Genes: peg.1257

191. 6-methyl-trans-oct-2-enoyl-ACP:NAD+ oxidoreductase (A-specific) (rxn05434), EC 1.3.1.0
   NADH + H+ + 6-methyl-trans-oct-2-enoyl-ACP → NAD + 6-methyl-octanoyl-ACP  (cytosol)
   Genes: peg.2149

192. 6-methyl-octanoyl-ACP:malonyl-[acyl-carrier-protein] C-acyltransferase (decarboxylating) (rxn05367), EC 2.3.1.0
   H+ + Malonyl-acyl-carrierprotein- + 6-methyl-octanoyl-ACP → CO2 + ACP + 8-methyl-3-oxo-decanoyl-ACP  (cytosol)
   Genes: peg.2123 and peg.2129

193. 8-methyl-3-oxo-decanoyl-ACP:NADP+ oxidoreductase (rxn05368), EC 1.1.1.0
   NADPH + H+ + 8-methyl-3-oxo-decanoyl-ACP ⇌ NADP + 8-methyl-3-hydroxy-decanoyl-ACP  (cytosol)
   Genes: (peg.1005) or (peg.1649) or (peg.2125)

194. 8-methyl-3-hydroxy-decanoyl-ACP hydro-lyase (rxn05369), EC 4.2.1.0
   8-methyl-3-hydroxy-decanoyl-ACP ⇌ H2O + 8-methyl-trans-dec-2-enoyl-ACP  (cytosol)
   Genes: peg.1257

195. 8-methyl-trans-dec-2-enoyl-ACP:NAD+ oxidoreductase (A-specific) (rxn05435), EC 1.3.1.0
   NADH + H+ + 8-methyl-trans-dec-2-enoyl-ACP → NAD + 8-methyl-decanoyl-ACP  (cytosol)
   Genes: peg.2149

196. 8-methyl-decanoyl-ACP:malonyl-[acyl-carrier-protein] C-acyltransferase (decarboxylating) (rxn05371), EC 2.3.1.0
   H+ + Malonyl-acyl-carrierprotein- + 8-methyl-decanoyl-ACP → CO2 + ACP + 10-methyl-3-oxo-dodecanoyl-ACP  (cytosol)
   Genes: peg.2123 and peg.2129

197. 10-methyl-3-oxo-dodecanoyl-ACP:NADP+ oxidoreductase (rxn05372), EC 1.1.1.0
   NADPH + H+ + 10-methyl-3-oxo-dodecanoyl-ACP ⇌ NADP + 10-methyl-3-hydroxy-dodecanoyl-ACP  (cytosol)
   Genes: (peg.1005) or (peg.1649) or (peg.2125)

198. 10-methyl-3-hydroxy-dodecanoyl-ACP hydro-lyase (rxn05373), EC 4.2.1.0
   10-methyl-3-hydroxy-dodecanoyl-ACP ⇌ H2O + 10-methyl-trans-dodec-2-enoyl-ACP  (cytosol)
   Genes: peg.1257

199. 10-methyl-trans-dodec-2-enoyl-ACP:NAD+ oxidoreductase (A-specific) (rxn05436), EC 1.3.1.0
   NADH + H+ + 10-methyl-trans-dodec-2-enoyl-ACP → NAD + 10-methyl-dodecanoyl-ACP  (cytosol)
   Genes: peg.2149

200. 10-methyl-dodecanoyl-ACP:malonyl-[acyl-carrier-protein] C-acyltransferase (decarboxylating) (rxn05375), EC 2.3.1.0
   H+ + Malonyl-acyl-carrierprotein- + 10-methyl-dodecanoyl-ACP → CO2 + ACP + 12-methyl-3-oxo-tetra-decanoyl-ACP  (cytosol)
   Genes: peg.2123 and peg.2129

201. 12-methyl-3-oxo-tetra-decanoyl-ACP:NADP+ oxidoreductase (rxn05376), EC 1.1.1.0
   NADPH + H+ + 12-methyl-3-oxo-tetra-decanoyl-ACP ⇌ NADP + 12-methyl-3-hydroxy-tetra-decanoyl-ACP  (cytosol)
   Genes: (peg.1005) or (peg.1649) or (peg.2125)

202. 12-methyl-3-hydroxy-tetra-decanoyl-ACP hydro-lyase (rxn05377), EC 4.2.1.0
   12-methyl-3-hydroxy-tetra-decanoyl-ACP ⇌ H2O + 12-methyl-trans-tetra-dec-2-enoyl-ACP  (cytosol)
   Genes: peg.1257

203. 12-methyl-trans-tetra-dec-2-enoyl-ACP:NAD+ oxidoreductase (A-specific) (rxn05437), EC 1.3.1.0
   NADH + H+ + 12-methyl-trans-tetra-dec-2-enoyl-ACP → NAD + 12-methyl-tetra-decanoyl-ACP  (cytosol)
   Genes: peg.2149

204. 12-methyl-tetra-decanoyl-ACP:malonyl-[acyl-carrier-protein] C-acyltransferase (decarboxylating) (rxn05379), EC 2.3.1.0
   H+ + Malonyl-acyl-carrierprotein- + 12-methyl-tetra-decanoyl-ACP → CO2 + ACP + 14-methyl-3-oxo-hexa-decanoyl-ACP  (cytosol)
   Genes: peg.2123 and peg.2129

205. 14-methyl-3-oxo-hexa-decanoyl-ACP:NADP+ oxidoreductase (rxn05380), EC 1.1.1.0
   NADPH + H+ + 14-methyl-3-oxo-hexa-decanoyl-ACP ⇌ NADP + 14-methyl-3-hydroxy-hexa-decanoyl-ACP  (cytosol)
   Genes: (peg.1005) or (peg.1649) or (peg.2125)

206. 14-methyl-3-hydroxy-hexa-decanoyl-ACP hydro-lyase (rxn05381), EC 4.2.1.0
   14-methyl-3-hydroxy-hexa-decanoyl-ACP ⇌ H2O + 14-methyl-trans-hexa-dec-2-enoyl-ACP  (cytosol)
   Genes: peg.1257

207. 14-methyl-trans-hexa-dec-2-enoyl-ACP:NAD+ oxidoreductase (A-specific) (rxn05438), EC 1.3.1.0
   NADH + H+ + 14-methyl-trans-hexa-dec-2-enoyl-ACP → NAD + 14-methyl-hexa-decanoyl-ACP  (cytosol)
   Genes: peg.2149

208. 4-methyl-3-oxo-pentanoyl-ACP:NADP+ oxidoreductase (rxn05410), EC 1.1.1.0
   NADPH + H+ + 4-methyl-3-oxo-pentanoyl-ACP ⇌ NADP + 4-methyl-3-hydroxy-pentanoyl-ACP  (cytosol)
   Genes: (peg.1005) or (peg.1649) or (peg.2125)

209. 4-methyl-3-hydroxy-pentanoyl-ACP hydro-lyase (rxn05411), EC 4.2.1.0
   4-methyl-3-hydroxy-pentanoyl-ACP ⇌ H2O + 4-methyl-trans-pent-2-enoyl-ACP  (cytosol)
   Genes: peg.1257

210. 4-methyl-trans-pent-2-enoyl-ACP:NAD+ oxidoreductase (A-specific) (rxn05445), EC 1.3.1.0
   NADH + H+ + 4-methyl-trans-pent-2-enoyl-ACP → NAD + 4-methyl-pentanoyl-ACP  (cytosol)
   Genes: peg.2149

211. 4-methyl-pentanoyl-ACP:malonyl-[acyl-carrier-protein] C-acyltransferase (decarboxylating) (rxn05413), EC 2.3.1.0
   H+ + Malonyl-acyl-carrierprotein- + 4-methyl-pentanoyl-ACP → CO2 + ACP + 6-methyl-3-oxo-heptanoyl-ACP  (cytosol)
   Genes: peg.2123 and peg.2129

212. 6-methyl-3-oxo-heptanoyl-ACP:NADP+ oxidoreductase (rxn05414), EC 1.1.1.0
   NADPH + H+ + 6-methyl-3-oxo-heptanoyl-ACP ⇌ NADP + 6-methyl-3-hydroxy-heptanoyl-ACP  (cytosol)
   Genes: (peg.1005) or (peg.1649) or (peg.2125)

213. 6-methyl-3-hydroxy-heptanoyl-ACP hydro-lyase (rxn05415), EC 4.2.1.0
   6-methyl-3-hydroxy-heptanoyl-ACP ⇌ H2O + 6-methyl-trans-hept-2-enoyl-ACP  (cytosol)
   Genes: peg.1257

214. 6-methyl-trans-hept-2-enoyl-ACP:NAD+ oxidoreductase (A-specific) (rxn05446), EC 1.3.1.0
   NADH + H+ + 6-methyl-trans-hept-2-enoyl-ACP → NAD + 6-methyl-heptanoyl-ACP  (cytosol)
   Genes: peg.2149

215. 6-methyl-heptanoyl-ACP:malonyl-[acyl-carrier-protein] C-acyltransferase (decarboxylating) (rxn05417), EC 2.3.1.0
   H+ + Malonyl-acyl-carrierprotein- + 6-methyl-heptanoyl-ACP → CO2 + ACP + 8-methyl-3-oxo-nonanoyl-ACP  (cytosol)
   Genes: peg.2123 and peg.2129

216. 8-methyl-3-oxo-nonanoyl-ACP:NADP+ oxidoreductase (rxn05418), EC 1.1.1.0
   NADPH + H+ + 8-methyl-3-oxo-nonanoyl-ACP ⇌ NADP + 8-methyl-3-hydroxy-nonanoyl-ACP  (cytosol)
   Genes: (peg.1005) or (peg.1649) or (peg.2125)

217. 8-methyl-3-hydroxy-nonanoyl-ACP hydro-lyase (rxn05419), EC 4.2.1.0
   8-methyl-3-hydroxy-nonanoyl-ACP ⇌ H2O + 8-methyl-trans-non-2-enoyl-ACP  (cytosol)
   Genes: peg.1257

218. 8-methyl-trans-non-2-enoyl-ACP:NAD+ oxidoreductase (A-specific) (rxn05447), EC 1.3.1.0
   NADH + H+ + 8-methyl-trans-non-2-enoyl-ACP → NAD + 8-methyl-nonanoyl-ACP  (cytosol)
   Genes: peg.2149

219. 8-methyl-nonanoyl-ACP:malonyl-[acyl-carrier-protein] C-acyltransferase (decarboxylating) (rxn05421), EC 2.3.1.0
   H+ + Malonyl-acyl-carrierprotein- + 8-methyl-nonanoyl-ACP → CO2 + ACP + 10-methyl-3-oxo-undecanoyl-ACP  (cytosol)
   Genes: peg.2123 and peg.2129

220. 10-methyl-3-oxo-undecanoyl-ACP:NADP+ oxidoreductase (rxn05422), EC 1.1.1.0
   NADPH + H+ + 10-methyl-3-oxo-undecanoyl-ACP ⇌ NADP + 10-methyl-3-hydroxy-undecanoyl-ACP  (cytosol)
   Genes: (peg.1005) or (peg.1649) or (peg.2125)

221. 10-methyl-3-hydroxy-undecanoyl-ACP hydro-lyase (rxn05423), EC 4.2.1.0
   10-methyl-3-hydroxy-undecanoyl-ACP ⇌ H2O + 10-methyl-trans-undec-2-enoyl-ACP  (cytosol)
   Genes: peg.1257

222. 10-methyl-trans-undec-2-enoyl-ACP:NAD+ oxidoreductase (A-specific) (rxn05448), EC 1.3.1.0
   NADH + H+ + 10-methyl-trans-undec-2-enoyl-ACP → NAD + 10-methyl-undecanoyl-ACP  (cytosol)
   Genes: peg.2149

223. 10-methyl-undecanoyl-ACP:malonyl-[acyl-carrier-protein] C-acyltransferase (decarboxylating) (rxn05425), EC 2.3.1.0
   H+ + Malonyl-acyl-carrierprotein- + 10-methyl-undecanoyl-ACP → CO2 + ACP + 12-methyl-3-oxo-tridecanoyl-ACP  (cytosol)
   Genes: peg.2123 and peg.2129

224. 12-methyl-3-oxo-tridecanoyl-ACP:NADP+ oxidoreductase (rxn05426), EC 1.1.1.0
   NADPH + H+ + 12-methyl-3-oxo-tridecanoyl-ACP ⇌ NADP + 12-methyl-3-hydroxy-tridecanoyl-ACP  (cytosol)
   Genes: (peg.1005) or (peg.1649) or (peg.2125)

225. 12-methyl-3-hydroxy-tridecanoyl-ACP hydro-lyase (rxn05427), EC 4.2.1.0
   12-methyl-3-hydroxy-tridecanoyl-ACP ⇌ H2O + 12-methyl-trans-tridec-2-enoyl-ACP  (cytosol)
   Genes: peg.1257

226. 12-methyl-trans-tridec-2-enoyl-ACP:NAD+ oxidoreductase (A-specific) (rxn05449), EC 1.3.1.0
   NADH + H+ + 12-methyl-trans-tridec-2-enoyl-ACP → NAD + 12-methyl-tridecanoyl-ACP  (cytosol)
   Genes: peg.2149

227. 12-methyl-tridecanoyl-ACP:malonyl-[acyl-carrier-protein] C-acyltransferase (decarboxylating) (rxn05429), EC 2.3.1.0
   H+ + Malonyl-acyl-carrierprotein- + 12-methyl-tridecanoyl-ACP → CO2 + ACP + 14-methyl-3-oxo-pentadecanoyl-ACP  (cytosol)
   Genes: peg.2123 and peg.2129

228. 14-methyl-3-oxo-pentadecanoyl-ACP:NADP+ oxidoreductase (rxn05430), EC 1.1.1.0
   NADPH + H+ + 14-methyl-3-oxo-pentadecanoyl-ACP ⇌ NADP + 14-methyl-3-hydroxy-pentadecanoyl-ACP  (cytosol)
   Genes: (peg.1005) or (peg.1649) or (peg.2125)

229. 14-methyl-3-hydroxy-pentadecanoyl-ACP hydro-lyase (rxn05431), EC 4.2.1.0
   14-methyl-3-hydroxy-pentadecanoyl-ACP ⇌ H2O + 14-methyl-trans-pentadec-2-enoyl-ACP  (cytosol)
   Genes: peg.1257

230. 14-methyl-trans-pentadec-2-enoyl-ACP:NAD+ oxidoreductase (A-specific) (rxn05450), EC 1.3.1.0
   NADH + H+ + 14-methyl-trans-pentadec-2-enoyl-ACP → NAD + 14-methyl-pentadecanoyl-ACP  (cytosol)
   Genes: peg.2149

231. 1-tetradec-7-enoyl-sn-glycerol 3-phosphate O-acyltransferase (n-C14:1) (rxn08085), EC 2.3.1.51
   Tetradecenoyl-ACP + 1-tetradec-7-enoyl-sn-glycerol 3-phosphate → ACP + 1,2-ditetradec-7-enoyl-sn-glycerol 3-phosphate  (cytosol)
   Genes: peg.2765

232. CDP-diacylglycerol synthetase (n-C14:1) (rxn08308), EC 2.7.7.41
   CTP + 1,2-ditetradec-7-enoyl-sn-glycerol 3-phosphate ⇌ PPi + CDP-1,2-ditetradec-7-enoylglycerol  (cytosol)
   Genes: peg.1691

233. diacylglycerol kinase (n-C14:1) (rxn08296), EC 2.7.1.107
   ATP + 1,2-Diacyl-sn-glycerol ditetradec-7-enoyl ⇌ ADP + 1,2-ditetradec-7-enoyl-sn-glycerol 3-phosphate  (cytosol)
   Genes: peg.2275

234. L-methionine S-oxide transport via ABC system (rxn05613)
   H2O [cytosol] + ATP [cytosol] + L-Methionine S-oxide [extracellular] → ADP [cytosol] + Phosphate [cytosol] + H+ [cytosol] + L-Methionine S-oxide [cytosol]
   Genes: peg.1539 and peg.1540 and peg.1541

235. L-methionine:oxidized-thioredoxin S-oxidoreductase (rxn06077), EC 1.8.4.13
   H2O + L-Methionine + trdox ⇌ L-Methionine S-oxide + trdrd  (cytosol)
   Genes: peg.2031

236. Ribonucleotide reductase: GDP (rxn05233), EC 1.17.4.1
   GDP + trdrd → H2O + dGDP + trdox  (cytosol)
   Genes: peg.109 and peg.110 and peg.111

237. ATP:nucleoside-diphosphate phosphatransferase (rxn01353), EC 2.7.4.6
   ATP + dGDP ⇌ ADP + dGTP  (cytosol)
   Genes: peg.2678

238. DNA synthesis (rxn05294)
   0.884 dATP + 0.6692 dGTP + 0.6684 dCTP + 0.8807 TTP ⇌ 3.1023 PPi + DNA  (cytosol)
   Genes: peg.1089 and peg.1556 and peg.186 and peg.187 and peg.1957 and peg.2043 and peg.2095 and peg.2251 and peg.2784 and peg.284 and peg.285 and peg.689 and peg.783

239. Ribonucleotide reductase: ADP (rxn05231), EC 1.17.4.1
   ADP + trdrd → H2O + dADP + trdox  (cytosol)
   Genes: peg.109 and peg.110 and peg.111

240. guanylate kinase (GMP:dATP) (rxn09562), EC 2.7.4.8
   dATP + GMP ⇌ GDP + dADP  (cytosol)
   Genes: peg.2469

241. ATP:nucleoside-diphosphate phosphatransferase (rxn00839), EC 2.7.4.6
   ATP + dADP ⇌ ADP + dATP  (cytosol)
   Genes: peg.2678

242. 2'-Deoxycytidine diphosphate:oxidized-thioredoxin 2'-oxidoreductase (rxn06076), EC 1.17.4.1
   CDP + trdrd → H2O + dCDP + trdox  (cytosol)
   Genes: peg.109 and peg.110 and peg.111

243. 2'-Deoxyuridine 5'-diphosphate:oxidized-thioredoxin (rxn06075), EC 1.17.4.1
   UDP + trdrd → H2O + dUDP + trdox  (cytosol)
   Genes: peg.109 and peg.110 and peg.111

244. ATP:dTMP phosphotransferase (rxn01517), EC 2.7.4.4
   ATP + dUMP ⇌ ADP + dUDP  (cytosol)
   Genes: peg.1693

245. hydrogen peroxide reductase (thioredoxin) (rxn09296), EC 1.11.1.-
   H2O2 + trdrd → 2 H2O + trdox  (cytosol)
   Genes: (peg.1127) or (peg.2978)

246. succinate dehyrdogenase (rxn10126)
   FADH2 + Ubiquinone-8 → FAD + Ubiquinol-8  (cytosol)
   Genes: peg.1134 and peg.1135 and peg.1136

247. Lysophospholipase L1 (2-acylglycerophosphoethanolamine, n-C18:0) (periplasm) (rxn08808), EC 3.1.1.5
   H2O + H+ + L-2-Lysophosphatidylethanolamine → Glycerophosphoethanolamine + ocdca  (cytosol)
   Genes: (peg.1719) or (peg.2701)

248. (S)-Hydroxyhexanoyl-CoA hydro-lyase (rxn03250), EC 4.2.1.17
   (S)-Hydroxyhexanoyl-CoA ⇌ H2O + (2E)-Hexenoyl-CoA  (cytosol)
   Genes: (peg.1669) or (peg.2689) or (peg.299) or (peg.367)

249. acyl-CoA dehydrogenase (hexanoyl-CoA) (rxn10010), EC 1.3.99.3
   NADH + H+ + (2E)-Hexenoyl-CoA → NAD + Hexanoyl-CoA  (cytosol)
   Genes: (peg.1438) or (peg.1501) or (peg.1726)

250. FACOAL170(ISO) (rxn05252), EC 6.2.1.3
   ATP + CoA + H+ + fa11 → PPi + AMP + fa11coa  (cytosol)
   Genes: (peg.1874) or (peg.3122)

251. Ammonia transport via diffusion (rxn05466)
   NH3 [extracellular] ⇌ NH3 [cytosol]
   Genes: peg.875

252. Heme O synthase (rxn08707), EC 2.5.1.-
   H2O + Heme + Farnesyldiphosphate ⇌ PPi + hemeO  (cytosol)
   Genes: peg.2796

253. Propanoate:CoA ligase (ADP-forming) (rxn00669), EC 6.2.1.13
   ATP + CoA + Propionate ⇌ ADP + Phosphate + Propionyl-CoA  (cytosol)
   Genes: (peg.2650) or (peg.642)

254. GLUt2 (rxn05297)
   L-Glutamate [extracellular] + H+ [extracellular] ⇌ L-Glutamate [cytosol] + H+ [cytosol]
   Genes: peg.838

255. GLUt4i (rxn05298)
   L-Glutamate [extracellular] + Na+ [extracellular] ⇌ L-Glutamate [cytosol] + Na+ [cytosol]
   Genes: peg.838

256. Protein synthesis (B. subtilis) (rxn05296)
   0.4928 L-Glutamate + 0.7723 Glycine + 0.5051 L-Alanine + 0.6114 L-Lysine + 0.2801 L-Aspartate + 0.3653 L-Arginine + 0.4928 L-Glutamine + 0.4091 L-Serine + 0.2145 L-Methionine + 0.1028 L-Tryptophan + 0.3329 L-Phenylalanine + 0.2097 L-Tyrosine + 0.1073 L-Cysteine + 0.6555 L-Leucine + 0.1546 L-Histidine + 0.3041 L-Proline + 0.2801 L-Asparagine + 0.5807 L-Valine + 0.3526 L-Threonine + 0.5107 L-Isoleucine ⇌ Protein  (cytosol)
   Genes: (peg.1008 and peg.1238 and peg.1276 and peg.1390 and peg.1449 and peg.1453 and peg.1458 and peg.1459 and peg.1477 and peg.1492 and peg.1517 and peg.1615 and peg.1695 and peg.1852 and peg.2038 and peg.2186 and peg.2187 and peg.2225 and peg.2226 and peg.2227 and peg.2231 and peg.2263 and peg.2291 and peg.2292 and peg.2293 and peg.2294 and peg.2295 and peg.2296 and peg.2297 and peg.2306 and peg.2307 and peg.2308 and peg.2309 and peg.2311 and peg.2334 and peg.2356 and peg.2480 and peg.2534 and peg.2537 and peg.2546 and peg.2614 and peg.270 and peg.2703 and peg.271 and peg.2734 and peg.2747 and peg.2812 and peg.283 and peg.286 and peg.287 and peg.331 and peg.357 and peg.358 and peg.487 and peg.488 and peg.492 and peg.493 and peg.494 and peg.495 and peg.496 and peg.497 and peg.498 and peg.499 and peg.500 and peg.501 and peg.502 and peg.503 and peg.504 and peg.505 and peg.523 and peg.554 and peg.667 and peg.938) or (peg.1008 and peg.1238 and peg.1390 and peg.1449 and peg.1453 and peg.1458 and peg.1459 and peg.1477 and peg.1492 and peg.1517 and peg.1615 and peg.1695 and peg.1852 and peg.2038 and peg.2186 and peg.2187 and peg.2225 and peg.2226 and peg.2227 and peg.2231 and peg.2263 and peg.2291 and peg.2292 and peg.2293 and peg.2294 and peg.2295 and peg.2296 and peg.2297 and peg.2306 and peg.2307 and peg.2308 and peg.2309 and peg.2311 and peg.2334 and peg.2356 and peg.2480 and peg.2534 and peg.2537 and peg.2546 and peg.2614 and peg.270 and peg.2703 and peg.271 and peg.2734 and peg.2747 and peg.2812 and peg.283 and peg.286 and peg.287 and peg.331 and peg.357 and peg.358 and peg.487 and peg.488 and peg.492 and peg.493 and peg.494 and peg.495 and peg.496 and peg.497 and peg.498 and peg.499 and peg.500 and peg.501 and peg.502 and peg.503 and peg.504 and peg.505 and peg.523 and peg.554 and peg.667 and peg.740 and peg.938) or (peg.1008 and peg.1276 and peg.1390 and peg.1449 and peg.1453 and peg.1458 and peg.1459 and peg.1477 and peg.1492 and peg.1517 and peg.1529 and peg.1531 and peg.1615 and peg.1695 and peg.1852 and peg.2038 and peg.2186 and peg.2187 and peg.2225 and peg.2226 and peg.2227 and peg.2231 and peg.2263 and peg.2291 and peg.2292 and peg.2293 and peg.2294 and peg.2295 and peg.2296 and peg.2297 and peg.2306 and peg.2307 and peg.2308 and peg.2309 and peg.2311 and peg.2334 and peg.2356 and peg.2480 and peg.2534 and peg.2537 and peg.2546 and peg.2614 and peg.270 and peg.2703 and peg.271 and peg.2734 and peg.2747 and peg.2812 and peg.283 and peg.286 and peg.287 and peg.331 and peg.357 and peg.358 and peg.487 and peg.488 and peg.492 and peg.493 and peg.494 and peg.495 and peg.496 and peg.497 and peg.498 and peg.499 and peg.500 and peg.501 and peg.502 and peg.503 and peg.504 and peg.505 and peg.523 and peg.554 and peg.667 and peg.938) or (peg.1008 and peg.1390 and peg.1449 and peg.1453 and peg.1458 and peg.1459 and peg.1477 and peg.1492 and peg.1517 and peg.1529 and peg.1531 and peg.1615 and peg.1695 and peg.1852 and peg.2038 and peg.2186 and peg.2187 and peg.2225 and peg.2226 and peg.2227 and peg.2231 and peg.2263 and peg.2291 and peg.2292 and peg.2293 and peg.2294 and peg.2295 and peg.2296 and peg.2297 and peg.2306 and peg.2307 and peg.2308 and peg.2309 and peg.2311 and peg.2334 and peg.2356 and peg.2480 and peg.2534 and peg.2537 and peg.2546 and peg.2614 and peg.270 and peg.2703 and peg.271 and peg.2734 and peg.2747 and peg.2812 and peg.283 and peg.286 and peg.287 and peg.331 and peg.357 and peg.358 and peg.487 and peg.488 and peg.492 and peg.493 and peg.494 and peg.495 and peg.496 and peg.497 and peg.498 and peg.499 and peg.500 and peg.501 and peg.502 and peg.503 and peg.504 and peg.505 and peg.523 and peg.554 and peg.667 and peg.740 and peg.938)

257. L-Phenylalanine:2-oxoglutarate aminotransferase (rxn00493), EC 2.6.1.1
   2-Oxoglutarate + L-Phenylalanine ⇌ L-Glutamate + Phenylpyruvate  (cytosol)
   Genes: peg.2640

258. (5-Glutamyl)-peptide:amino-acid 5-glutamyltransferase (rxn02792), EC 2.3.2.2
   L-Glutamate + H+ + L-3-Cyanoalanine → H2O + CO2 + gamma-Glutamyl-3-aminopropiononitrile  (cytosol)
   Genes: peg.1706

259. aminopeptidase (rxn12634)
   H2O + gly-glu-L ⇌ L-Glutamate + Glycine  (cytosol)
   Genes: (peg.1429) or (peg.1494) or (peg.899)

260. glutathione hydralase (periplasmic) (rxn00350), EC 2.3.2.2
   H2O + GSH ⇌ L-Glutamate + Cys-Gly  (cytosol)
   Genes: peg.1706

261. (5-Glutamyl)-peptide:amino-acid 5-glutamyltransferase (rxn02791), EC 2.3.2.2
   L-Glutamate + L-3-Cyanoalanine ⇌ H2O + gamma-Glutamyl-beta-cyanoalanine  (cytosol)
   Genes: peg.1706

262. aminopeptidase (rxn12640)
   H2O + ala-L-glu-L ⇌ L-Glutamate + L-Alanine  (cytosol)
   Genes: (peg.1429) or (peg.1494) or (peg.899)

263. 4-Hydroxy-L-glutamate:2-oxoglutarate aminotransferase (rxn02339), EC 2.6.1.23
   2-Oxoglutarate + 4-Hydroxy-L-glutamate ⇌ L-Glutamate + 4-Hydroxy-2-oxoglutarate  (cytosol)
   Genes: (peg.1213) or (peg.805) or (peg.853)

264. L-Tyrosine:2-oxoglutarate aminotransferase (rxn00527), EC 2.6.1.1
   2-Oxoglutarate + L-Tyrosine ⇌ L-Glutamate + p-hydroxyphenylpyruvate  (cytosol)
   Genes: peg.2640

265. 10-Formyltetrahydrofolate:L-glutamate ligase (ADP-forming) (rxn01210), EC 6.3.2.12
   ATP + L-Glutamate + 10-Formyltetrahydrofolate → ADP + Phosphate + H+ + 10-Formyl-THF-L-glutamate  (cytosol)
   Genes: (peg.2754) or (peg.522)

266. L-2-Aminoadipate:2-oxoglutarate aminotransferase (rxn01423), EC 2.6.1.39
   2-Oxoglutarate + L-2-Aminoadipate ⇌ L-Glutamate + 2-Oxoadipate  (cytosol)
   Genes: GAP FILLING

267. aminopeptidase (rxn12636)
   H2O + H+ + met-L-ala-L ⇌ L-Alanine + L-Methionine  (cytosol)
   Genes: (peg.1429) or (peg.1494) or (peg.899)

268. aminopeptidase (rxn12644), EC 3.4.11.2
   H2O + ala-L-Thr-L ⇌ L-Alanine + L-Threonine  (cytosol)
   Genes: (peg.1429) or (peg.1494) or (peg.899)

269. aminopeptidase (rxn12643), EC 3.4.11.2
   H2O + Ala-Leu ⇌ L-Alanine + L-Leucine  (cytosol)
   Genes: (peg.1429) or (peg.1494) or (peg.899)

270. aminopeptidase (rxn12642), EC 3.4.11.2
   H2O + Ala-His ⇌ L-Alanine + L-Histidine  (cytosol)
   Genes: (peg.1429) or (peg.1494) or (peg.899)

271. N-Acetylmuramoyl-Ala amidohydrolase (rxn02875), EC 3.5.1.28
   H2O + N-Acetylmuramoyl-Ala ⇌ L-Alanine + N-Acetyl-D-muramoate  (cytosol)
   Genes: peg.2574

272. aminopeptidase (rxn12639), EC 3.4.11.2
   H2O + Ala-Gln ⇌ L-Alanine + L-Glutamine  (cytosol)
   Genes: (peg.1429) or (peg.1494) or (peg.899)

273. aminopeptidase (rxn12641), EC 3.4.13.18
   H2O + L-alanylglycine ⇌ Glycine + L-Alanine  (cytosol)
   Genes: (peg.1429) or (peg.1494) or (peg.899)

274. Gly-Try aminopeptidase (rxn12847), EC 3.4.11.2
   H2O + Gly-Tyr ⇌ Glycine + L-Tyrosine  (cytosol)
   Genes: (peg.1429) or (peg.1494) or (peg.899)

275. Gly-Phe aminopeptidase (rxn12846), EC 3.4.11.2
   H2O + Gly-Phe ⇌ Glycine + L-Phenylalanine  (cytosol)
   Genes: (peg.1429) or (peg.1494) or (peg.899)

276. aminopeptidase (rxn12637), EC 3.4.11.2
   H2O + gly-asp-L ⇌ Glycine + L-Aspartate  (cytosol)
   Genes: (peg.1429) or (peg.1494) or (peg.899)

277. aldehyde dehydrogenase (aminoacetaldehyde, NAD) (rxn05735)
   H2O + NAD + Aminoacetaldehyde ⇌ NADH + Glycine + 2 H+  (cytosol)
   Genes: peg.3161

278. glycine reversible transport via sodium symport (rxn10537)
   Glycine [extracellular] + Na+ [extracellular] ⇌ Glycine [cytosol] + Na+ [cytosol]
   Genes: peg.135

279. Gly-Leu aminopeptidase (rxn12845), EC 3.4.11.2
   H2O + Gly-Leu ⇌ Glycine + L-Leucine  (cytosol)
   Genes: (peg.1429) or (peg.1494) or (peg.899)

280. aminopeptidase (rxn12635), EC 3.4.11.2
   H2O + Gly-Met ⇌ Glycine + L-Methionine  (cytosol)
   Genes: (peg.1429) or (peg.1494) or (peg.899)

281. Gly-Cys aminopeptidase (rxn12844), EC 3.4.11.2
   H2O + Gly-Cys ⇌ Glycine + L-Cysteine  (cytosol)
   Genes: (peg.1429) or (peg.1494) or (peg.899)

282. membrane alanyl aminopeptidase (rxn00650), EC 3.4.11.2
   H2O + Cys-Gly ⇌ Glycine + L-Cysteine  (cytosol)
   Genes: (peg.1429) or (peg.1494) or (peg.899)

283. aminopeptidase (rxn12646), EC 3.4.13.18
   H2O + Gly-Gln ⇌ Glycine + L-Glutamine  (cytosol)
   Genes: (peg.1429) or (peg.1494) or (peg.899)

284. aminopeptidase (rxn12645), EC 3.4.11.2
   H2O + gly-asn-L ⇌ Glycine + L-Asparagine  (cytosol)
   Genes: (peg.1429) or (peg.1494) or (peg.899)

285. Carbon-dioxide:L-glutamine amido-ligase (ADP-forming, (rxn00414), EC 6.3.5.5
   H2O + 2 ATP + L-Glutamine + H2CO3 → 2 ADP + Phosphate + L-Glutamate + H+ + Carbamoylphosphate  (cytosol)
   Genes: peg.850 and peg.866

286. Carbamoyl-phosphate:L-aspartate carbamoyltransferase (rxn01018), EC 2.1.3.2
   L-Aspartate + Carbamoylphosphate → Phosphate + 2 H+ + N-Carbamoyl-L-aspartate  (cytosol)
   Genes: peg.1292

287. (S)-Dihydroorotate amidohydrolase (rxn01465), EC 3.5.2.3
   H2O + S-Dihydroorotate ⇌ H+ + N-Carbamoyl-L-aspartate  (cytosol)
   Genes: peg.1289

288. thiazole phosphate synthesis (rxn09310)
   ATP + L-Tyrosine + L-Cysteine + 1-deoxy-D-xylulose5-phosphate → H2O + CO2 + PPi + AMP + L-Alanine + 4-Methyl-5--2-phosphoethyl-thiazole + 4-Hydroxy-benzylalcohol  (cytosol)
   Genes: (peg.2986 and peg.2987 and peg.334) or (peg.2986 and peg.2987 and peg.398)

289. aminopeptidase (rxn12633), EC 3.4.11.2
   H2O + ala-L-asp-L ⇌ L-Alanine + L-Aspartate  (cytosol)
   Genes: (peg.1429) or (peg.1494) or (peg.899)

290. UDP-N-acetylmuramate:L-alanine ligase (ADP-forming) (rxn02286), EC 6.3.2.8
   ATP + L-Alanine + UDP-MurNAc → ADP + Phosphate + H+ + UDP-N-acetylmuramoyl-L-alanine  (cytosol)
   Genes: peg.809

291. UDP-N-acetylmuramoyl-L-alanine:D-glutamate ligase(ADP-forming) (rxn02008), EC 6.3.2.9
   ATP + D-Glutamate + UDP-N-acetylmuramoyl-L-alanine → ADP + Phosphate + H+ + UDP-N-acetylmuramoyl-L-alanyl-D-glutamate  (cytosol)
   Genes: peg.2675

292. Dipeptide transport via ABC system (met-ala) (rxn05536), EC 3.A.1.5.-
   H2O [cytosol] + ATP [cytosol] + met-L-ala-L [extracellular] → ADP [cytosol] + Phosphate [cytosol] + H+ [cytosol] + met-L-ala-L [cytosol]
   Genes: peg.1750

293. Dipeptide transport via ABC system (gly-asp) (rxn05537), EC 3.6.3.23
   H2O [cytosol] + ATP [cytosol] + gly-asp-L [extracellular] → ADP [cytosol] + Phosphate [cytosol] + H+ [cytosol] + gly-asp-L [cytosol]
   Genes: peg.1750

294. Mercury (Hg+2) ABC transporter (rxn10343)
   H2O [cytosol] + ATP [cytosol] + Hg2+ [cytosol] → ADP [cytosol] + Phosphate [cytosol] + H+ [cytosol] + Hg2+ [extracellular]
   Genes: peg.2632

295. 4-hydroxyphenylacetate,NADH:oxygen oxidoreductase (3-hydroxylating) (rxn01945), EC 1.14.13.3
   NADH + O2 + H+ + 4-Hydroxyphenylacetate → H2O + NAD + Homoprotocatechuate  (cytosol)
   Genes: peg.3036

296. L-Valine-ABC transport (rxn05168), EC 3.6.3.22
   H2O [cytosol] + ATP [cytosol] + L-Valine [extracellular] → ADP [cytosol] + Phosphate [cytosol] + H+ [cytosol] + L-Valine [cytosol]
   Genes: (peg.1217 and peg.1218 and peg.1219 and peg.1220 and peg.1221) or (peg.2300) or (peg.462 and peg.463 and peg.464 and peg.465 and peg.466)

297. D-fructose transport via PEP:Pyr PTS (rxn05560), EC 2.7.1.69
   Phosphoenolpyruvate [cytosol] + D-Fructose [extracellular] ⇌ Pyruvate [cytosol] + D-fructose-1-phosphate [cytosol]
   Genes: peg.75

298. Dipeptide transport via ABC system (ala-leu) (rxn05544), EC 3.6.3.23, 3.A.1.5.-
   H2O [cytosol] + ATP [cytosol] + Ala-Leu [extracellular] → ADP [cytosol] + Phosphate [cytosol] + H+ [cytosol] + Ala-Leu [cytosol]
   Genes: peg.1750

299. ATP:GTP 3'-pyrophosphotransferase (rxn00303), EC 2.7.6.5
   ATP + GTP ⇌ AMP + Guanosine 5'-triphosphate,3'-diphosphate  (cytosol)
   Genes: peg.2020

300. magnesium transport in/out via permease (no H+) (rxn05616), EC 1.A.35.-.-
   Mg [extracellular] → Mg [cytosol]
   Genes: peg.2579

301. 2,3-Dihydroxy-3-methylbutanoate:NADP+ oxidoreductase (isomerizing) (rxn02186), EC 1.1.1.86
   NADPH + H+ + ALCTT ⇌ NADP + 2,3-Dihydroxy-isovalerate  (cytosol)
   Genes: peg.1701

302. Gly-Cys ABC transporters (rxn12848), EC 3.A.1.5.-
   H2O [cytosol] + ATP [cytosol] + Gly-Cys [extracellular] → ADP [cytosol] + Phosphate [cytosol] + Gly-Cys [cytosol]
   Genes: peg.1750

303. L-methionine R-oxide transport via ABC system (rxn05614)
   H2O [cytosol] + ATP [cytosol] + L-methionine R-oxide [extracellular] → ADP [cytosol] + Phosphate [cytosol] + H+ [cytosol] + L-methionine R-oxide [cytosol]
   Genes: peg.1539 and peg.1540 and peg.1541

304. L-lactate reversible transport via proton symport (rxn05602)
   H+ [extracellular] + L-Lactate [extracellular] ⇌ H+ [cytosol] + L-Lactate [cytosol]
   Genes: peg.2088

305. Uridine:orthophosphate ribosyltransferase (rxn01366), EC 2.4.2.3
   Phosphate + H+ + Uridine ⇌ Uracil + Ribose 1-phosphate  (cytosol)
   Genes: peg.625

306. Uracil ion-coupled transport (rxn05197), EC 2.A.40.-.-
   H+ [extracellular] + Uracil [extracellular] ⇌ H+ [cytosol] + Uracil [cytosol]
   Genes: peg.2460

307. N-Ribosylnicotinamide:orthophosphate ribosyltransferase (rxn01646), EC 2.4.2.1
   Phosphate + N-Ribosylnicotinamide ⇌ Nicotinamide + Ribose 1-phosphate  (cytosol)
   Genes: peg.2348

308. Nicotinate D-ribonucleoside:orthophosphate ribosyltransferase (rxn01647), EC 2.4.2.1
   Phosphate + Nicotinate D-ribonucleoside ⇌ Niacin + Ribose 1-phosphate  (cytosol)
   Genes: peg.2348

309. L-Leucine-ABC transport (rxn05161), EC 3.6.3.22
   H2O [cytosol] + ATP [cytosol] + L-Leucine [extracellular] → ADP [cytosol] + Phosphate [cytosol] + H+ [cytosol] + L-Leucine [cytosol]
   Genes: (peg.1217 and peg.1218 and peg.1219 and peg.1220 and peg.1221) or (peg.2300) or (peg.462 and peg.463 and peg.464 and peg.465 and peg.466)

310. Undecaprenyl-diphospho-N-acetylmuramoyl-(N-acetylglucosamine)- (rxn03406), EC 6.3.1.2
   ATP + NH3 + Undecaprenyl-diphospho-N-acetylmuramoyl-(N-acetylglucosamine)-L-alanyl-D-glutamyl-L-lysyl-D-alanyl-D-alanine → ADP + Phosphate + H+ + Undecaprenyl-diphospho-N-acetylmuramoyl-(N-acetylglucosamine)-L-alanyl-D-glutaminyl-L-lysyl-D-alanyl-D-alanine  (cytosol)
   Genes: peg.633

311. Hypoxanthine ion-coupled transport (rxn05201)
   H+ [extracellular] + HYXN [extracellular] ⇌ H+ [cytosol] + HYXN [cytosol]
   Genes: peg.2997

312. Xanthine:NAD+ oxidoreductase (rxn01297), EC 1.17.1.4
   H2O + NAD + HYXN ⇌ NADH + H+ + XAN  (cytosol)
   Genes: (peg.2991) or (peg.2992) or (peg.3044) or (peg.3045) or (peg.3046) or (peg.3048 and peg.3049 and peg.3050)

313. xanthine:NAD+ oxidoreductase (rxn01522), EC 1.17.1.4
   H2O + NAD + XAN ⇌ NADH + H+ + Urate  (cytosol)
   Genes: (peg.2991) or (peg.2992) or (peg.3044) or (peg.3045) or (peg.3046) or (peg.3048 and peg.3049 and peg.3050)

314. XMP:pyrophosphate phosphoribosyltransferase (rxn01544), EC 2.4.2.8
   PRPP + XAN → PPi + XMP  (cytosol)
   Genes: peg.1558

315. 2',3'-Cyclic GMP 3'-nucleotidohydrolase (rxn03483), EC 3.1.4.16
   H2O + 2',3'-Cyclic GMP → Gp  (cytosol)
   Genes: peg.1918

316. Dipeptide transport via ABC system (ala-gly) (rxn05542), EC 3.6.3.23, 3.A.1.5.-
   H2O [cytosol] + ATP [cytosol] + L-alanylglycine [extracellular] → ADP [cytosol] + Phosphate [cytosol] + H+ [cytosol] + L-alanylglycine [cytosol]
   Genes: peg.1750

317. NCAIR synthetase and NCAIR mutase (rxn05229)
   ATP + H2CO3 + AIR → ADP + Phosphate + H+ + 5'-Phosphoribosyl-4-carboxy-5-aminoimidazole  (cytosol)
   Genes: peg.208 and peg.209

318. ATP:Sedoheptulose 7-phosphate 1-phosphotransferase (rxn01343), EC 2.7.1.11
   ATP + Sedoheptulose7-phosphate ⇌ ADP + Sedoheptulose 1,7-bisphosphate  (cytosol)
   Genes: peg.817

319. Vitamin ABC transport (rxn05187)
   H2O [cytosol] + ATP [cytosol] + Vitamin B12 [extracellular] → ADP [cytosol] + Phosphate [cytosol] + H+ [cytosol] + Vitamin B12 [cytosol]
   Genes: (peg.15 and peg.16) or (peg.16 and peg.2766) or (peg.16 and peg.7)

320. (S)-Hydroxydecanoyl-CoA hydro-lyase (rxn03245), EC 4.2.1.17
   (S)-Hydroxydecanoyl-CoA ⇌ H2O + (2E)-Decenoyl-CoA  (cytosol)
   Genes: (peg.1669) or (peg.2689) or (peg.299) or (peg.367)

321. acyl-CoA dehydrogenase (decanoyl-CoA) (rxn10012), EC 1.3.99.3
   NADH + H+ + (2E)-Decenoyl-CoA → NAD + Decanoyl-CoA  (cytosol)
   Genes: (peg.1438) or (peg.1501) or (peg.1726)

322. O-Phospho-4-hydroxy-L-threonine phospho-lyase (adding water) (rxn03446), EC 4.2.3.1
   H2O + 4-(Phosphonooxy)-threonine → Phosphate + H+ + 4-Hydroxy-L-threonine  (cytosol)
   Genes: peg.3173

323. Imidazole acetaldehyde:NAD+ oxidoreductase (rxn02853), EC 1.2.1.3
   H2O + NAD + Imidazole acetaldehyde ⇌ NADH + 2 H+ + 4-Imidazoleacetate  (cytosol)
   Genes: peg.3161

324. Guanosine-3',5'-bis(diphosphate) 3'-pyrophosphohydrolase (rxn00242), EC 3.1.7.2
   H2O + Guanosine 3',5'-bis(diphosphate) → PPi + GDP  (cytosol)
   Genes: peg.2020

325. Cob(1)alamin transport via ABC system (rxn10147), EC 3.6.3.33
   H2O [cytosol] + ATP [cytosol] + Cbl [extracellular] → ADP [cytosol] + Phosphate [cytosol] + H+ [cytosol] + Cbl [cytosol]
   Genes: (peg.15 and peg.16) or (peg.16 and peg.2766) or (peg.16 and peg.7)